One subsystem of Rectum.out.p_ctg.gfa.seq.fa.len.linear.fa.bin.1402 (ParkinsonLab/ChickenGIT_modeling), a genome-scale metabolic model of an organism or community that the file does not name: 4 reactions and 2 genes.

1. 2-Deoxy-5-keto-D-gluconic acid 6-phosphate Dihydroxyacetone phosphate-lyase, EC 4.1.2.29
   DKHP <=> 3-Oxopropanoate + Glycerone-phosphate  (cytosol)
   Genes: Rectum_out_p_ctg_gfa_seq_fa_len_linear_f_214125_215057

2. 3-Oxopropanoate:NAD+ oxidoreductase (decarboxylating, CoA-acetylating), EC 1.2.1.18
   NAD + CoA + 3-Oxopropanoate => CO2 + NADH + Acetyl-CoA  (cytosol)
   Genes: Rectum_out_p_ctg_gfa_seq_fa_len_linear_f_113582_114979

3. 3-Oxopropanoate:NADP+ oxidoreductase (decarboxylating, CoA-acetylating), EC 1.2.1.18
   CoA + NADP + 3-Oxopropanoate => CO2 + Acetyl-CoA + NADPH  (cytosol)
   Genes: Rectum_out_p_ctg_gfa_seq_fa_len_linear_f_113582_114979

4. 3-oxopropanoate:NADP+ oxidoreductase (CoA-malonylating), EC 1.2.1.18
   CoA + NADP + 3-Oxopropanoate <=> H+ + NADPH + Malonyl-CoA  (cytosol)
   Genes: Rectum_out_p_ctg_gfa_seq_fa_len_linear_f_113582_114979

Subsystem: myo-inositol degradation I